Thiamine metabolism in Aeromonas schubertii
Subsystem of 652.6 (emmamglass/ProbioticsAndWomensHealth), a genome-scale metabolic model of Aeromonas schubertii. It holds 8 reactions and 9 genes.
The model file names no subsystems; reactions are grouped by the subsystem or pathway that their identifiers have in BiGG, VMH, KEGG or MetaCyc, so a group may be only a fragment of its pathway.
Gene identifiers with a prefix, such as adh:CK627_05990, appear to be sequence matches in KEGG and can belong to other species.

1. Hydroxymethylpyrimidine Kinase (Phosphorylating) (rxn28046_c), EC 2.7.1.49
   Toxopyrimidine + ATP ⇌ ADP + H+ + 4-Amino-5-phosphomethyl-2-methylpyrimidine  (cytosol)
   Genes: adh:CK627_05990

2. Hydroxymethylpyrimidine Phosphokinase (rxn28109_c), EC 2.7.4.7
   4-Amino-5-phosphomethyl-2-methylpyrimidine + ATP ⇌ 4-Amino-2-methyl-5-diphosphomethylpyrimidine + ADP  (cytosol)
   Genes: adh:CK627_05990

3. Tmp-Ppase (rxn29006_c), EC 2.5.1.3
   4-Methyl-5--2-phosphoethyl-thiazole + H+ + 4-Amino-2-methyl-5-diphosphomethylpyrimidine ⇌ PPi + Thiamine phosphate  (cytosol)
   Genes: adh:CK627_05990

4. ATP:thiamin-phosphate phosphotransferase (rxn38718_c), EC 2.7.4.16
   ATP + Thiamine phosphate → ADP + TPP  (cytosol)
   Genes: asr:WL1483_3717

5. Thiamin Diphosphate Phosphohydrolase (rxn31790_c), EC 3.6.1.15
   H2O + TPP ⇌ Phosphate + H+ + Thiamine phosphate  (cytosol)
   Genes: psuu:Psuf_007680 or asr:WL1483_1499

6. Rxnqt-4191.D (rxn33098_c), EC 3.1.3.-, 3.1.3.100, 3.1.3.2
   H2O + Thiamine phosphate → Thiamin + Phosphate + H+  (cytosol)
   Genes: psuu:Psuf_007680 or aeo:O23A_p0755 or asr:WL1483_1252 or asr:WL1483_1499 or llm:llmg_1854

7. ATP:thiamine phosphotransferase (rxn01538_c), EC 2.7.1.89
   ADP + Thiamine phosphate → ATP + Thiamin  (cytosol)
   Genes: acav:VI35_08045

8. 1-Deoxy-D-Xylulose-5-Phosphate Synthase (rxn27845_c), EC 2.2.1.7
   Pyruvate + H+ + Glyceraldehyde3-phosphate → CO2 + 1-deoxy-D-xylulose5-phosphate  (cytosol)
   Genes: asr:WL1483_4093